Threonine and Lysine Metabolism in Bacillus subtilis subsp. subtilis str. 168
Subsystem of NaH2_transposed_filled_constrained (YahyaFarooqi/AntiGEM), a genome-scale metabolic model of Bacillus subtilis subsp. subtilis str. 168. It holds 9 reactions and 11 genes.
The model file names no subsystems; reactions are grouped by the subsystem or pathway that their identifiers have in BiGG, VMH, KEGG or MetaCyc, so a group may be only a fragment of its pathway.

1. Aspartate kinase, EC 2.7.2.4
   L-Aspartate + ATP -> 4-Phospho-L-aspartate + ADP  (cytosol)
   Genes: dapG [BSU16760] or lysCA [BSU28470] or thrD [BSU03790]

2. Aspartate-semialdehyde dehydrogenase, EC 1.2.1.11
   4-Phospho-L-aspartate + H+ + NADPH -> L-Aspartate 4-semialdehyde + NADP+ + Phosphate  (cytosol)
   Genes: asd [BSU16750]

3. Dihydrodipicolinate synthase
   L-Aspartate 4-semialdehyde + Pyruvate -> 2,3-Dihydrodipicolinate + 2 H2O + H+  (cytosol)
   Genes: dapA [BSU16770]

4. Dihydrodipicolinate reductase (NADPH), EC 1.3.1.26
   2,3-Dihydrodipicolinate + H+ + NADPH -> NADP+ + 2,3,4,5-Tetrahydrodipicolinate  (cytosol)
   Genes: dapB [BSU22490]

5. Homoserine dehydrogenase (NADPH), EC 1.1.1.3
   L-Aspartate 4-semialdehyde + H+ + NADPH -> L-Homoserine + NADP+  (cytosol)
   Genes: hom [BSU32260]

6. Homoserine kinase, EC 2.7.1.39
   ATP + L-Homoserine -> ADP + H+ + O-Phospho-L-homoserine  (cytosol)
   Genes: thrB [BSU32240]

7. Threonine synthase, EC 4.2.3.1
   H2O + O-Phospho-L-homoserine -> Phosphate + L-Threonine  (cytosol)
   Genes: thrC [BSU32250]

8. Diaminopimelate epimerase, EC 5.1.1.7
   LL-2,6-Diaminoheptanedioate -> Meso-2,6-Diaminoheptanedioate  (cytosol)
   Genes: dapF [BSU32170]

9. Diaminopimelate decarboxylase, EC 4.1.1.20
   Meso-2,6-Diaminoheptanedioate + H+ -> CO2 + L-Lysine  (cytosol)
   Genes: lysA [BSU23380]